# Biosynthesis of amino acids - Pseudomonas syringae pv. tagetis
KEGG pathway psyi01230
Organism: Pseudomonas syringae pv. tagetis (Prokaryotes > Bacteria > other Gammaproteobacteria > Pseudomonas)
Derived from the reference map by orthology, which does not show that the pathway is active here.
Class: Pathway map

## Valine/isoleucine biosynthesis, pyruvate => valine / 2-oxobutanoate => isoleucine (module M00019, complete in this genome)
(1) Pyruvate => (S)-2-Acetolactate. (S)-2-Acetolactate + CO2 <=> 2 Pyruvate (R00226, EC 2.2.1.6). Catalysed by acetolactate synthase I/II/III large subunit: MME58_04030; acetolactate synthase I/III small subunit: ilvN (MME58_04035).
(2) (S)-2-Acetolactate <=> 3-Hydroxy-3-methyl-2-oxobutanoic acid (R05071, EC 1.1.1.86). Catalysed by ketol-acid reductoisomerase: ilvC (MME58_04040).
(3) 3-Hydroxy-3-methyl-2-oxobutanoic acid => (R)-2,3-Dihydroxy-3-methylbutanoate. (R)-2,3-Dihydroxy-3-methylbutanoate + NADP+ <=> 3-Hydroxy-3-methyl-2-oxobutanoic acid + NADPH + H+ (R04440, EC 1.1.1.86). Catalysed by ketol-acid reductoisomerase: ilvC.
* Alternative to steps 2-3: (S)-2-Acetolactate => (R)-2,3-Dihydroxy-3-methylbutanoate. (R)-2,3-Dihydroxy-3-methylbutanoate + NADP+ <=> (S)-2-Acetolactate + NADPH + H+ (R04439, EC 1.1.1.86). Catalysed by ketol-acid reductoisomerase: ilvC.
(4) (R)-2,3-Dihydroxy-3-methylbutanoate => 3-Methyl-2-oxobutanoic acid. (R)-2,3-Dihydroxy-3-methylbutanoate <=> 3-Methyl-2-oxobutanoic acid + H2O (R04441, EC 4.2.1.9). Catalysed by dihydroxy-acid dehydratase: ilvD (MME58_01985).
(5) 3-Methyl-2-oxobutanoic acid <=> L-Valine. L-Valine + 2-Oxoglutarate <=> 3-Methyl-2-oxobutanoic acid + L-Glutamate (R01214, EC 2.6.1.42). Catalysed by branched-chain amino acid aminotransferase: MME58_05700.
(6) New starting compound: 2-Oxobutanoate => (S)-2-Aceto-2-hydroxybutanoate. Pyruvate + 2-Oxobutanoate <=> (S)-2-Aceto-2-hydroxybutanoate + CO2 (R08648, EC 2.2.1.6). Catalysed by acetolactate synthase I/II/III large subunit: MME58_04030; acetolactate synthase I/III small subunit: ilvN.
(7) (S)-2-Aceto-2-hydroxybutanoate <=> (R)-3-Hydroxy-3-methyl-2-oxopentanoate (R05069, EC 1.1.1.86). Catalysed by ketol-acid reductoisomerase: ilvC.
(8) (R)-3-Hydroxy-3-methyl-2-oxopentanoate => (R)-2,3-Dihydroxy-3-methylpentanoate. (R)-2,3-Dihydroxy-3-methylpentanoate + NADP+ <=> (R)-3-Hydroxy-3-methyl-2-oxopentanoate + NADPH + H+ (R05068, EC 1.1.1.86). Catalysed by ketol-acid reductoisomerase: ilvC.
(9) (R)-2,3-Dihydroxy-3-methylpentanoate => (S)-3-Methyl-2-oxopentanoic acid. (R)-2,3-Dihydroxy-3-methylpentanoate <=> (S)-3-Methyl-2-oxopentanoic acid + H2O (R05070, EC 4.2.1.9). Catalysed by dihydroxy-acid dehydratase: ilvD.
(10) (S)-3-Methyl-2-oxopentanoic acid <=> L-Isoleucine. L-Isoleucine + 2-Oxoglutarate <=> (S)-3-Methyl-2-oxopentanoic acid + L-Glutamate (R02199, EC 2.6.1.42). Catalysed by branched-chain amino acid aminotransferase: MME58_05700.

## Lysine biosynthesis, succinyl-DAP pathway, aspartate => lysine (module M00016, complete in this genome)
(1) L-Aspartate => 4-Phospho-L-aspartate. ATP + L-Aspartate <=> ADP + 4-Phospho-L-aspartate (R00480, EC 2.7.2.4). Catalysed by aspartate kinase: MME58_18260.
(2) 4-Phospho-L-aspartate => L-Aspartate 4-semialdehyde. L-Aspartate 4-semialdehyde + Orthophosphate + NADP+ <=> 4-Phospho-L-aspartate + NADPH + H+ (R02291, EC 1.2.1.11). Catalysed by aspartate-semialdehyde dehydrogenase: asd (MME58_10195).
(3) L-Aspartate 4-semialdehyde => (2S,4S)-4-Hydroxy-2,3,4,5-tetrahydrodipicolinate. L-Aspartate 4-semialdehyde + Pyruvate <=> (2S,4S)-4-Hydroxy-2,3,4,5-tetrahydrodipicolinate + H2O (R10147, EC 4.3.3.7). Catalysed by 4-hydroxy-tetrahydrodipicolinate synthase: dapA (MME58_07435), MME58_07865, dapA (MME58_17935).
(4) (2S,4S)-4-Hydroxy-2,3,4,5-tetrahydrodipicolinate => 2,3,4,5-Tetrahydrodipicolinate. 2,3,4,5-Tetrahydrodipicolinate + NAD+ + H2O <=> (2S,4S)-4-Hydroxy-2,3,4,5-tetrahydrodipicolinate + NADH + H+ (R04198, EC 1.17.1.8). Catalysed by 4-hydroxy-tetrahydrodipicolinate reductase: dapB (MME58_21435). Alternatively: 2,3,4,5-Tetrahydrodipicolinate + NADP+ + H2O <=> (2S,4S)-4-Hydroxy-2,3,4,5-tetrahydrodipicolinate + NADPH + H+ (R04199, EC 1.17.1.8). Catalysed by 4-hydroxy-tetrahydrodipicolinate reductase: dapB.
(5) 2,3,4,5-Tetrahydrodipicolinate => N-Succinyl-2-L-amino-6-oxoheptanedioate. Succinyl-CoA + 2,3,4,5-Tetrahydrodipicolinate + H2O <=> CoA + N-Succinyl-2-L-amino-6-oxoheptanedioate (R04365, EC 2.3.1.117). Catalysed by 2,3,4,5-tetrahydropyridine-2,6-dicarboxylate N-succinyltransferase: dapD (MME58_06685).
(6) N-Succinyl-2-L-amino-6-oxoheptanedioate => N-Succinyl-LL-2,6-diaminoheptanedioate. N-Succinyl-LL-2,6-diaminoheptanedioate + 2-Oxoglutarate <=> N-Succinyl-2-L-amino-6-oxoheptanedioate + L-Glutamate (R04475, EC 2.6.1.17). Catalysed by acetylornithine/N-succinyldiaminopimelate aminotransferase: MME58_12445; N-succinyldiaminopimelate aminotransferase: dapC (MME58_06705).
(7) N-Succinyl-LL-2,6-diaminoheptanedioate => LL-2,6-Diaminoheptanedioate. N-Succinyl-LL-2,6-diaminoheptanedioate + H2O <=> Succinate + LL-2,6-Diaminoheptanedioate (R02734, EC 3.5.1.18). Catalysed by succinyl-diaminopimelate desuccinylase: dapE (MME58_06665).
(8) LL-2,6-Diaminoheptanedioate <=> meso-2,6-Diaminoheptanedioate (R02735, EC 5.1.1.7). Catalysed by diaminopimelate epimerase: dapF (MME58_00545).
(9) meso-2,6-Diaminoheptanedioate => L-Lysine. meso-2,6-Diaminoheptanedioate <=> L-Lysine + CO2 (R00451, EC 4.1.1.20). Catalysed by diaminopimelate decarboxylase: lysA (MME58_00160), lysA (MME58_00540), MME58_13580.

## Shikimate pathway, phosphoenolpyruvate + erythrose-4P => chorismate (module M00022, complete in this genome)
(1) Phosphoenolpyruvate + D-Erythrose 4-phosphate => 2-Dehydro-3-deoxy-D-arabino-heptonate 7-phosphate. Phosphoenolpyruvate + D-Erythrose 4-phosphate + H2O <=> 2-Dehydro-3-deoxy-D-arabino-heptonate 7-phosphate + Orthophosphate (R01826, EC 2.5.1.54). Catalysed by 3-deoxy-7-phosphoheptulonate synthase: MME58_10630, MME58_14835, MME58_18630.
(2) 2-Dehydro-3-deoxy-D-arabino-heptonate 7-phosphate => 3-Dehydroquinate. 2-Dehydro-3-deoxy-D-arabino-heptonate 7-phosphate <=> 3-Dehydroquinate + Orthophosphate (R03083, EC 4.2.3.4). Catalysed by 3-dehydroquinate synthase: aroB (MME58_01670).
(3) 3-Dehydroquinate => 3-Dehydroshikimate. 3-Dehydroquinate <=> 3-Dehydroshikimate + H2O (R03084, EC 4.2.1.10). Catalysed by 3-dehydroquinate dehydratase II: aroQ (MME58_22565).
(4) 3-Dehydroshikimate => Shikimate. Shikimate + NADP+ <=> 3-Dehydroshikimate + NADPH + H+ (R02413, EC 1.1.1.25). Catalysed by shikimate dehydrogenase: aroE (MME58_26530).
(5) Shikimate => Shikimate 3-phosphate. ATP + Shikimate <=> ADP + Shikimate 3-phosphate (R02412, EC 2.7.1.71). Catalysed by shikimate kinase: aroK (MME58_01665).
(6) Shikimate 3-phosphate => 5-O-(1-Carboxyvinyl)-3-phosphoshikimate. Phosphoenolpyruvate + Shikimate 3-phosphate <=> Orthophosphate + 5-O-(1-Carboxyvinyl)-3-phosphoshikimate (R03460, EC 2.5.1.19). Catalysed by 3-phosphoshikimate 1-carboxyvinyltransferase: MME58_04290; cyclohexadieny/prephenate dehydrogenase / 3-phosphoshikimate 1-carboxyvinyltransferase: MME58_18745.
(7) 5-O-(1-Carboxyvinyl)-3-phosphoshikimate => Chorismate. 5-O-(1-Carboxyvinyl)-3-phosphoshikimate <=> Chorismate + Orthophosphate (R01714, EC 4.2.3.5). Catalysed by chorismate synthase: aroC (MME58_09450).

## Histidine biosynthesis, PRPP => histidine (module M00026, complete in this genome)
(1) 5-Phospho-alpha-D-ribose 1-diphosphate => 1-(5-Phospho-D-ribosyl)-ATP. 1-(5-Phospho-D-ribosyl)-ATP + Diphosphate <=> ATP + 5-Phospho-alpha-D-ribose 1-diphosphate (R01071, EC 2.4.2.17). Catalysed by ATP phosphoribosyltransferase: hisG (MME58_21120); ATP phosphoribosyltransferase regulatory subunit: MME58_02525.
(2) 1-(5-Phospho-D-ribosyl)-ATP => Phosphoribosyl-AMP. 1-(5-Phospho-D-ribosyl)-ATP + H2O <=> Phosphoribosyl-AMP + Diphosphate (R04035, EC 3.6.1.31). Catalysed by phosphoribosyl-ATP pyrophosphohydrolase: MME58_01530.
(3) Phosphoribosyl-AMP => 5-(5-Phospho-D-ribosylaminoformimino)-1-(5-phosphoribosyl)-imidazole-4-carboxamide. Phosphoribosyl-AMP + H2O <=> 5-(5-Phospho-D-ribosylaminoformimino)-1-(5-phosphoribosyl)-imidazole-4-carboxamide (R04037, EC 3.5.4.19). Catalysed by phosphoribosyl-AMP cyclohydrolase: hisI (MME58_01535).
(4) 5-(5-Phospho-D-ribosylaminoformimino)-1-(5-phosphoribosyl)-imidazole-4-carboxamide <=> N-(5'-Phospho-D-1'-ribulosylformimino)-5-amino-1-(5''-phospho-D-ribosyl)-4-imidazolecarboxamide (R04640, EC 5.3.1.16). Catalysed by phosphoribosylformimino-5-aminoimidazole carboxamide ribotide isomerase: hisA (MME58_25005).
(5) N-(5'-Phospho-D-1'-ribulosylformimino)-5-amino-1-(5''-phospho-D-ribosyl)-4-imidazolecarboxamide => D-erythro-1-(Imidazol-4-yl)glycerol 3-phosphate. N-(5'-Phospho-D-1'-ribulosylformimino)-5-amino-1-(5''-phospho-D-ribosyl)-4-imidazolecarboxamide + L-Glutamine <=> D-erythro-1-(Imidazol-4-yl)glycerol 3-phosphate + 1-(5'-Phosphoribosyl)-5-amino-4-imidazolecarboxamide + L-Glutamate (R04558, EC 4.3.2.10). Catalysed by imidazole glycerol-phosphate synthase subunit HisF: hisF (MME58_25000); imidazole glycerol-phosphate synthase subunit HisH: hisH (MME58_25015).
(6) D-erythro-1-(Imidazol-4-yl)glycerol 3-phosphate => 3-(Imidazol-4-yl)-2-oxopropyl phosphate. D-erythro-1-(Imidazol-4-yl)glycerol 3-phosphate <=> 3-(Imidazol-4-yl)-2-oxopropyl phosphate + H2O (R03457, EC 4.2.1.19). Catalysed by imidazoleglycerol-phosphate dehydratase: hisB (MME58_25020).
(7) 3-(Imidazol-4-yl)-2-oxopropyl phosphate => L-Histidinol phosphate. L-Histidinol phosphate + 2-Oxoglutarate <=> 3-(Imidazol-4-yl)-2-oxopropyl phosphate + L-Glutamate (R03243, EC 2.6.1.9). Catalysed by histidinol-phosphate aminotransferase: hisC (MME58_21110).
(8) L-Histidinol phosphate => L-Histidinol. Reaction R03013. No gene is listed for this step.
(9) L-Histidinol => L-Histidinal. L-Histidinol + NAD+ <=> L-Histidinal + NADH + H+ (R03012, EC 1.1.1.23). Catalysed by histidinol dehydrogenase: hisD (MME58_21115).
(10) L-Histidinal => L-Histidine. L-Histidinal + H2O + NAD+ <=> L-Histidine + NADH + H+ (R01163, EC 1.1.1.23). Catalysed by histidinol dehydrogenase: hisD.

## Tryptophan biosynthesis, chorismate => tryptophan (module M00023, complete in this genome)
(1) Chorismate => Anthranilate. Chorismate + Ammonia <=> Anthranilate + Pyruvate + H2O (R00985, EC 4.1.3.27). Catalysed by anthranilate synthase component I: trpE (MME58_23555); anthranilate synthase component II: MME58_23425. Alternatively: Chorismate + L-Glutamine <=> Anthranilate + Pyruvate + L-Glutamate (R00986, EC 4.1.3.27). Catalysed by anthranilate synthase component I: trpE; anthranilate synthase component II: MME58_23425.
(2) Anthranilate => N-(5-Phospho-D-ribosyl)anthranilate. N-(5-Phospho-D-ribosyl)anthranilate + Diphosphate <=> Anthranilate + 5-Phospho-alpha-D-ribose 1-diphosphate (R01073, EC 2.4.2.18). Catalysed by anthranilate phosphoribosyltransferase: trpD (MME58_23420).
(3) N-(5-Phospho-D-ribosyl)anthranilate <=> 1-(2-Carboxyphenylamino)-1-deoxy-D-ribulose 5-phosphate (R03509, EC 5.3.1.24). Catalysed by phosphoribosylanthranilate isomerase: MME58_08095.
(4) 1-(2-Carboxyphenylamino)-1-deoxy-D-ribulose 5-phosphate => Indoleglycerol phosphate. 1-(2-Carboxyphenylamino)-1-deoxy-D-ribulose 5-phosphate <=> Indoleglycerol phosphate + CO2 + H2O (R03508, EC 4.1.1.48). Catalysed by indole-3-glycerol phosphate synthase: trpC (MME58_23415).
(5) Indoleglycerol phosphate => L-Tryptophan. L-Serine + Indoleglycerol phosphate <=> L-Tryptophan + D-Glyceraldehyde 3-phosphate + H2O (R02722, EC 4.2.1.20). Catalysed by tryptophan synthase alpha chain: trpA (MME58_26585); tryptophan synthase beta chain: trpB (MME58_26590).

## Ornithine biosynthesis, glutamate => ornithine (module M00028, complete in this genome)
(1) L-Glutamate => N-Acetyl-L-glutamate. Acetyl-CoA + L-Glutamate <=> CoA + N-Acetyl-L-glutamate (R00259, EC 2.3.1.1). Catalysed by glutamate N-acetyltransferase / amino-acid N-acetyltransferase: argJ (MME58_20920); amino-acid N-acetyltransferase: argA (MME58_00920); N-acetylglutamate synthase: MME58_21600.
(2) N-Acetyl-L-glutamate => N-Acetyl-L-glutamate 5-phosphate. ATP + N-Acetyl-L-glutamate <=> ADP + N-Acetyl-L-glutamate 5-phosphate (R02649, EC 2.7.2.8). Catalysed by acetylglutamate kinase: argB (MME58_00745).
(3) N-Acetyl-L-glutamate 5-phosphate => N-Acetyl-L-glutamate 5-semialdehyde. N-Acetyl-L-glutamate 5-semialdehyde + Orthophosphate + NADP+ <=> N-Acetyl-L-glutamate 5-phosphate + NADPH + H+ (R03443, EC 1.2.1.38). Catalysed by N-acetyl-gamma-glutamyl-phosphate reductase: argC (MME58_23365).
(4) N-Acetyl-L-glutamate 5-semialdehyde => N-Acetylornithine. N-Acetylornithine + 2-Oxoglutarate <=> N-Acetyl-L-glutamate 5-semialdehyde + L-Glutamate (R02283, EC 2.6.1.11). Catalysed by acetylornithine/N-succinyldiaminopimelate aminotransferase: MME58_12445.
(5) N-Acetylornithine => L-Ornithine. N-Acetylornithine + H2O <=> Acetate + L-Ornithine (R00669, EC 3.5.1.16). Catalysed by acetylornithine deacetylase: argE (MME58_00390), argE (MME58_00915). Alternatively: N-Acetylornithine + L-Glutamate <=> L-Ornithine + N-Acetyl-L-glutamate (R02282, EC 2.3.1.35). Catalysed by glutamate N-acetyltransferase / amino-acid N-acetyltransferase: argJ.

## Glycolysis, core module involving three-carbon compounds (module M00002, complete in this genome)
(1) Glycerone phosphate <=> D-Glyceraldehyde 3-phosphate. D-Glyceraldehyde 3-phosphate <=> Glycerone phosphate (R01015, EC 5.3.1.1). Catalysed by triosephosphate isomerase (TIM): tpiA (MME58_21390).
(2) D-Glyceraldehyde 3-phosphate <=> 3-Phospho-D-glyceroyl phosphate. D-Glyceraldehyde 3-phosphate + Orthophosphate + NAD+ <=> 3-Phospho-D-glyceroyl phosphate + NADH + H+ (R01061, EC 1.2.1.12). Catalysed by glyceraldehyde 3-phosphate dehydrogenase (phosphorylating): gap (MME58_05500), MME58_09635.
(3) 3-Phospho-D-glyceroyl phosphate <=> 3-Phospho-D-glycerate. ATP + 3-Phospho-D-glycerate <=> ADP + 3-Phospho-D-glyceroyl phosphate (R01512, EC 2.7.2.3). Catalysed by phosphoglycerate kinase: MME58_24465.
(4) 3-Phospho-D-glycerate <=> 2-Phospho-D-glycerate. 2-Phospho-D-glycerate <=> 3-Phospho-D-glycerate (R01518, EC 5.4.2.12). Catalysed by 2,3-bisphosphoglycerate-independent phosphoglycerate mutase: gpmI (MME58_24970).
(5) 2-Phospho-D-glycerate <=> Phosphoenolpyruvate. 2-Phospho-D-glycerate <=> Phosphoenolpyruvate + H2O (R00658, EC 4.2.1.11). Catalysed by enolase 1/2/3: eno (MME58_06820), eno (MME58_26910).
(6) Phosphoenolpyruvate => Pyruvate. ATP + Pyruvate <=> ADP + Phosphoenolpyruvate (R00200, EC 2.7.1.40). Catalysed by pyruvate kinase: pyk (MME58_20625).

## Threonine biosynthesis, aspartate => homoserine => threonine (module M00018, complete in this genome)
(1) L-Aspartate => 4-Phospho-L-aspartate. Reaction R00480 (MME58_18260), as in step 1 of module M00016.
(2) 4-Phospho-L-aspartate => L-Aspartate 4-semialdehyde. Reaction R02291 (asd), as in step 2 of module M00016.
(3) L-Aspartate 4-semialdehyde => L-Homoserine. L-Homoserine + NAD+ <=> L-Aspartate 4-semialdehyde + NADH + H+ (R01773, EC 1.1.1.3). Catalysed by homoserine dehydrogenase: MME58_06460. Alternatively: L-Homoserine + NADP+ <=> L-Aspartate 4-semialdehyde + NADPH + H+ (R01775, EC 1.1.1.3). Catalysed by homoserine dehydrogenase: MME58_06460.
(4) L-Homoserine => O-Phospho-L-homoserine. ATP + L-Homoserine <=> ADP + O-Phospho-L-homoserine (R01771, EC 2.7.1.39). Catalysed by phosphoserine / homoserine phosphotransferase: thrH (MME58_10660); homoserine kinase type II: MME58_01015.
(5) O-Phospho-L-homoserine => L-Threonine. O-Phospho-L-homoserine + H2O <=> L-Threonine + Orthophosphate (R01466, EC 4.2.3.1). Catalysed by threonine synthase: thrC (MME58_06465).

## Pentose phosphate pathway, non-oxidative phase, fructose-6P => ribose-5P (module M00007, complete in this genome)
(1) D-Fructose 6-phosphate + D-Glyceraldehyde 3-phosphate <=> D-Erythrose 4-phosphate + D-Xylulose 5-phosphate (R01067, EC 2.2.1.1). Catalysed by transketolase: MME58_05895, MME58_05900, MME58_11455, MME58_11460, tkt (MME58_24475).
(2) D-Erythrose 4-phosphate + D-Fructose 6-phosphate <=> Sedoheptulose 7-phosphate + D-Glyceraldehyde 3-phosphate. Sedoheptulose 7-phosphate + D-Glyceraldehyde 3-phosphate <=> D-Erythrose 4-phosphate + D-Fructose 6-phosphate (R08575, EC 2.2.1.2). Catalysed by transaldolase: tal (MME58_09765).
(3) Sedoheptulose 7-phosphate + D-Glyceraldehyde 3-phosphate <=> D-Ribose 5-phosphate + D-Xylulose 5-phosphate (R01641, EC 2.2.1.1). Catalysed by transketolase: MME58_05895, MME58_05900, MME58_11455, MME58_11460, tkt.
(4) D-Xylulose 5-phosphate <=> D-Ribulose 5-phosphate. D-Ribulose 5-phosphate <=> D-Xylulose 5-phosphate (R01529, EC 5.1.3.1). Catalysed by ribulose-phosphate 3-epimerase: rpe (MME58_23565).
(5) D-Ribulose 5-phosphate <=> D-Ribose 5-phosphate. D-Ribose 5-phosphate <=> D-Ribulose 5-phosphate (R01056, EC 5.3.1.6). Catalysed by ribose 5-phosphate isomerase A: rpiA (MME58_24795); ribose 5-phosphate isomerase B: rpiB (MME58_13505).

## Serine biosynthesis, glycerate-3P => serine (module M00020, complete in this genome)
(1) 3-Phospho-D-glycerate <=> 3-Phosphonooxypyruvate. 3-Phospho-D-glycerate + NAD+ <=> 3-Phosphonooxypyruvate + NADH + H+ (R01513, EC 1.1.1.95). Catalysed by D-3-phosphoglycerate dehydrogenase / 2-oxoglutarate reductase: serA (MME58_24820).
(2) 3-Phosphonooxypyruvate <=> O-Phospho-L-serine. O-Phospho-L-serine + 2-Oxoglutarate <=> 3-Phosphonooxypyruvate + L-Glutamate (R04173, EC 2.6.1.52). Catalysed by phosphoserine aminotransferase: serC (MME58_18755).
(3) O-Phospho-L-serine => L-Serine. O-Phospho-L-serine + H2O <=> L-Serine + Orthophosphate (R00582, EC 3.1.3.3). Catalysed by phosphoserine phosphatase: serB (MME58_02425); phosphoserine / homoserine phosphotransferase: thrH.

## Phenylalanine biosynthesis, chorismate => phenylpyruvate => phenylalanine (module M00024, complete in this genome)
(1) Chorismate <=> Prephenate (R01715, EC 5.4.99.5). Catalysed by chorismate mutase: MME58_24650; chorismate mutase / prephenate dehydratase: pheA (MME58_18750).
(2) Prephenate => Phenylpyruvate. Prephenate <=> Phenylpyruvate + H2O + CO2 (R01373, EC 4.2.1.51, 4.2.1.91). Catalysed by cyclohexadienyl dehydratase: MME58_05715; chorismate mutase / prephenate dehydratase: pheA.
(3) Phenylpyruvate => L-Phenylalanine. L-Phenylalanine + 2-Oxoglutarate <=> Phenylpyruvate + L-Glutamate (R00694, EC 2.6.1.57, 2.6.1.9). Catalysed by histidinol-phosphate aminotransferase: hisC; aromatic-amino-acid transaminase: MME58_10120, MME58_25025.

## Tyrosine biosynthesis, chorismate => arogenate => tyrosine (module M00040, complete in this genome)
(1) Chorismate => Prephenate. Reaction R01715 (MME58_24650, pheA), as in step 1 of module M00024.
(2) Prephenate => L-Arogenate. Oxaloacetate + L-Arogenate <=> L-Aspartate + Prephenate (R01731, EC 2.6.1.57). Catalysed by aromatic-amino-acid transaminase: MME58_10120, MME58_25025.
(3) L-Arogenate => L-Tyrosine. L-Arogenate + NAD+ <=> L-Tyrosine + CO2 + NADH + H+ (R00732, EC 1.3.1.43). Catalysed by cyclohexadieny/prephenate dehydrogenase / 3-phosphoshikimate 1-carboxyvinyltransferase: MME58_18745.

## Citrate cycle, first carbon oxidation, oxaloacetate => 2-oxoglutarate (module M00010, complete in this genome)
(1) Oxaloacetate + Acetyl-CoA => Citrate. Citrate + CoA <=> Acetyl-CoA + H2O + Oxaloacetate (R00351, EC 2.3.3.1, 2.3.3.5). Catalysed by citrate synthase: gltA (MME58_10285); 2-methylcitrate synthase: prpC (MME58_10695).
(2) Citrate => Isocitrate. Citrate <=> cis-Aconitate + H2O (R01325, EC 4.2.1.3). Catalysed by aconitate hydratase: acnA (MME58_17430); aconitate hydratase 2 / 2-methylisocitrate dehydratase: acnB (MME58_08395); aconitate hydratase A / 2-methylisocitrate dehydratase: acnA (MME58_17430), acnA (MME58_19500). Then: Isocitrate <=> cis-Aconitate + H2O (R01900, EC 4.2.1.3). Catalysed by aconitate hydratase: acnA; aconitate hydratase 2 / 2-methylisocitrate dehydratase: acnB; aconitate hydratase A / 2-methylisocitrate dehydratase: acnA. Alternatively: Citrate <=> Isocitrate (R01324, EC 4.2.1.3). Catalysed by aconitate hydratase: acnA; aconitate hydratase 2 / 2-methylisocitrate dehydratase: acnB; aconitate hydratase A / 2-methylisocitrate dehydratase: acnA.
(3) Isocitrate => 2-Oxoglutarate. Isocitrate + NADP+ <=> Oxalosuccinate + NADPH + H+ (R01899, EC 1.1.1.42). Catalysed by isocitrate dehydrogenase: MME58_16320. Then: Oxalosuccinate <=> 2-Oxoglutarate + CO2 (R00268, EC 1.1.1.42). Catalysed by isocitrate dehydrogenase: MME58_16320. Alternatively: Isocitrate + NADP+ <=> 2-Oxoglutarate + CO2 + NADPH + H+ (R00267, EC 1.1.1.42). Catalysed by isocitrate dehydrogenase: MME58_16320.

## Proline biosynthesis, glutamate => proline (module M00015, complete in this genome)
(1) L-Glutamate => L-Glutamyl 5-phosphate. ATP + L-Glutamate <=> ADP + L-Glutamyl 5-phosphate (R00239, EC 2.7.2.11). Catalysed by glutamate 5-kinase: proB (MME58_03200).
(2) L-Glutamyl 5-phosphate => L-Glutamate 5-semialdehyde. L-Glutamate 5-semialdehyde + Orthophosphate + NADP+ <=> L-Glutamyl 5-phosphate + NADPH + H+ (R03313, EC 1.2.1.41). Catalysed by glutamate-5-semialdehyde dehydrogenase: MME58_22410.
(3) L-Glutamate 5-semialdehyde => (S)-1-Pyrroline-5-carboxylate. L-Glutamate 5-semialdehyde <=> (S)-1-Pyrroline-5-carboxylate + H2O (R03314). Non-enzymatic.
(4) (S)-1-Pyrroline-5-carboxylate => L-Proline. L-Proline + NADP+ <=> (S)-1-Pyrroline-5-carboxylate + NADPH + H+ (R01251, EC 1.5.1.2). Catalysed by pyrroline-5-carboxylate reductase: proC (MME58_02020).

## Arginine biosynthesis, ornithine => arginine (module M00844, complete in this genome)
(1) Carbamoyl phosphate + L-Ornithine => L-Citrulline. Carbamoyl phosphate + L-Ornithine <=> Orthophosphate + L-Citrulline (R01398, EC 2.1.3.3). Catalysed by ornithine carbamoyltransferase: argF (MME58_19980).
(2) L-Citrulline + L-Aspartate => N-(L-Arginino)succinate. ATP + L-Citrulline + L-Aspartate <=> AMP + Diphosphate + N-(L-Arginino)succinate (R01954, EC 6.3.4.5). Catalysed by argininosuccinate synthase: MME58_19935.
(3) N-(L-Arginino)succinate => L-Arginine + Fumarate. N-(L-Arginino)succinate <=> Fumarate + L-Arginine (R01086, EC 4.3.2.1). Catalysed by argininosuccinate lyase: argH (MME58_26745).

## Cysteine biosynthesis, serine => cysteine (module M00021, complete in this genome)
(1) L-Serine => O-Acetyl-L-serine. L-Serine + Acetyl-CoA <=> O-Acetyl-L-serine + CoA (R00586, EC 2.3.1.30). Catalysed by serine O-acetyltransferase: MME58_01410, cysE (MME58_06195), MME58_08970, MME58_22165.
(2) O-Acetyl-L-serine + Hydrogen sulfide => L-Cysteine. O-Acetyl-L-serine + Hydrogen sulfide <=> L-Cysteine + Acetate (R00897, EC 2.5.1.47). Catalysed by cysteine synthase: cysK (MME58_07660).

## Methionine biosynthesis, aspartate => homoserine => methionine (module M00017, partly present)
(1) L-Aspartate => 4-Phospho-L-aspartate. Reaction R00480 (MME58_18260), as in step 1 of module M00016.
(2) 4-Phospho-L-aspartate => L-Aspartate 4-semialdehyde. Reaction R02291 (asd), as in step 2 of module M00016.
(3) L-Aspartate 4-semialdehyde => L-Homoserine. Reaction R01773 (MME58_06460), as in step 3 of module M00018. Alternatively: Reaction R01775 (MME58_06460), as in step 3 of module M00018.
(4) L-Homoserine => O-Succinyl-L-homoserine. Succinyl-CoA + L-Homoserine <=> CoA + O-Succinyl-L-homoserine (R01777, EC 2.3.1.46). Catalysed by homoserine O-acetyltransferase/O-succinyltransferase: MME58_02010.
(5) O-Succinyl-L-homoserine => L-Cystathionine. Reaction R03260. No gene is listed for this step.
(6) From the product of step 3: L-Homoserine => O-Phospho-L-homoserine. Reaction R01771 (thrH, MME58_01015), as in step 4 of module M00018.
(7) O-Phospho-L-homoserine => L-Cystathionine. Reaction R13363. No gene is listed for this step.
(8) L-Cystathionine => L-Homocysteine. L-Cystathionine + H2O <=> L-Homocysteine + Ammonia + Pyruvate (R01286, EC 4.4.1.13). Catalysed by cysteine-S-conjugate beta-lyase: metC (MME58_02675).
(9) L-Homocysteine => L-Methionine. 5-Methyltetrahydrofolate + L-Homocysteine <=> Tetrahydrofolate + L-Methionine (R00946, EC 2.1.1.13). Catalysed by 5-methyltetrahydrofolate--homocysteine methyltransferase: metH (MME58_13020). Alternatively: 5-Methyltetrahydropteroyltri-L-glutamate + L-Homocysteine <=> Tetrahydropteroyltri-L-glutamate + L-Methionine (R04405, EC 2.1.1.14). Catalysed by 5-methyltetrahydropteroyltriglutamate--homocysteine methyltransferase: metE (MME58_20055).

## Tyrosine biosynthesis, chorismate => HPP => tyrosine (module M00025, partly present)
(1) Chorismate => Prephenate. Reaction R01715 (MME58_24650, pheA), as in step 1 of module M00024.
(2) Prephenate => 3-(4-Hydroxyphenyl)pyruvate. Prephenate + NAD+ <=> 3-(4-Hydroxyphenyl)pyruvate + CO2 + NADH + H+ (R01728, EC 1.3.1.12). Catalysed by cyclohexadieny/prephenate dehydrogenase / 3-phosphoshikimate 1-carboxyvinyltransferase: MME58_18745.
(3) 3-(4-Hydroxyphenyl)pyruvate => L-Tyrosine. L-Tyrosine + 2-Oxoglutarate <=> 3-(4-Hydroxyphenyl)pyruvate + L-Glutamate (R00734, EC 2.6.1.57, 2.6.1.9). Catalysed by histidinol-phosphate aminotransferase: hisC; aromatic-amino-acid transaminase: MME58_10120, MME58_25025.

## Isoleucine biosynthesis, pyruvate => 2-oxobutanoate (module M00535, partly present)
(1) Pyruvate => (R)-2-Methylmalate. Reaction R07399. No gene is listed for this step.
(2) (R)-2-Methylmalate => 2-Methylmaleate. (R)-2-Methylmalate <=> 2-Methylmaleate + H2O (R03896, EC 4.2.1.35). Catalysed by 3-isopropylmalate/(R)-2-methylmalate dehydratase large subunit: leuC (MME58_10180); 3-isopropylmalate/(R)-2-methylmalate dehydratase small subunit: leuD (MME58_10185).
(3) 2-Methylmaleate => D-erythro-3-Methylmalate. 2-Methylmaleate + H2O <=> D-erythro-3-Methylmalate (R03898, EC 4.2.1.35). Catalysed by 3-isopropylmalate/(R)-2-methylmalate dehydratase large subunit: leuC; 3-isopropylmalate/(R)-2-methylmalate dehydratase small subunit: leuD.
(4) D-erythro-3-Methylmalate => 2-Oxobutanoate. 2-Oxobutanoate + CO2 + NADH + H+ <=> D-erythro-3-Methylmalate + NAD+ (R00994, EC 1.1.1.85). Catalysed by 3-isopropylmalate dehydrogenase: leuB (MME58_10190), MME58_19535.

## Further reactions
* N-Acetyl-L-citrulline => L-Citrulline. N-Acetyl-L-citrulline + H2O <=> Acetate + L-Citrulline (R09107, EC 3.5.1.16). Catalysed by acetylornithine deacetylase: argE.
* L-Threonine => 2-Oxobutanoate. L-Threonine <=> 2-Oxobutanoate + Ammonia (R00996, EC 4.3.1.19). Catalysed by threonine dehydratase: ilvA (MME58_08155), ilvA (MME58_24790).
* L-Methionine => S-Adenosyl-L-methionine. Orthophosphate + Diphosphate + S-Adenosyl-L-methionine <=> ATP + L-Methionine + H2O (R00177, EC 2.5.1.6). Catalysed by S-adenosylmethionine synthetase: metK (MME58_24485).
* L-Arginine => L-Ornithine + Urea. L-Arginine + H2O <=> L-Ornithine + Urea (R00551, EC 3.5.3.1). Catalysed by arginase: MME58_11595.
* D-Fructose 1,6-bisphosphate <=> D-Glyceraldehyde 3-phosphate. D-Fructose 1,6-bisphosphate <=> Glycerone phosphate + D-Glyceraldehyde 3-phosphate (R01068, EC 4.1.2.13). Catalysed by fructose-bisphosphate aldolase, class II: fba (MME58_24445).
* L-Arogenate => L-Phenylalanine. L-Arogenate <=> L-Phenylalanine + H2O + CO2 (R00691, EC 4.2.1.51, 4.2.1.91). Catalysed by cyclohexadienyl dehydratase: MME58_05715; chorismate mutase / prephenate dehydratase: pheA.
* L-Serine + L-Homocysteine => L-Cystathionine. L-Serine + L-Homocysteine <=> L-Cystathionine + H2O (R01290, EC 4.2.1.22). Catalysed by cystathionine beta-synthase: MME58_23755.
* D-Ribose 5-phosphate => 5-Phospho-alpha-D-ribose 1-diphosphate. ATP + D-Ribose 5-phosphate <=> AMP + 5-Phospho-alpha-D-ribose 1-diphosphate (R01049, EC 2.7.6.1). Catalysed by ribose-phosphate pyrophosphokinase: MME58_04665.
* L-Aspartate 4-semialdehyde => L-2,4-Diaminobutanoate. L-Glutamate + L-Aspartate 4-semialdehyde <=> 2-Oxoglutarate + L-2,4-Diaminobutanoate (R06977, EC 2.6.1.76). Catalysed by diaminobutyrate-2-oxoglutarate transaminase: MME58_09985, MME58_13570.
* Pyruvate => Oxaloacetate. ATP + Pyruvate + HCO3- <=> ADP + Orthophosphate + Oxaloacetate (R00344, EC 6.4.1.1). Catalysed by pyruvate carboxylase subunit A: MME58_25895; pyruvate carboxylase subunit B: oadA (MME58_25890).
* 3-Methyl-2-oxobutanoic acid => alpha-Isopropylmalate. alpha-Isopropylmalate + CoA <=> Acetyl-CoA + 3-Methyl-2-oxobutanoic acid + H2O (R01213, EC 2.3.3.13). Catalysed by 2-isopropylmalate synthase: leuA (MME58_06305).
* alpha-Isopropylmalate => (2R,3S)-3-Isopropylmalate. (2R,3S)-3-Isopropylmalate <=> alpha-Isopropylmalate (R10170, EC 4.2.1.33). Catalysed by 3-isopropylmalate/(R)-2-methylmalate dehydratase large subunit: leuC; 3-isopropylmalate/(R)-2-methylmalate dehydratase small subunit: leuD.
* (2R,3S)-3-Isopropylmalate => 4-Methyl-2-oxopentanoate. (2R,3S)-3-Isopropylmalate + NAD+ <=> 4-Methyl-2-oxopentanoate + CO2 + NADH + H+ (R10052, EC 1.1.1.85). Catalysed by 3-isopropylmalate dehydrogenase: leuB, MME58_19535.
* L-Aspartate => L-Asparagine. ATP + L-Aspartate + L-Glutamine + H2O <=> AMP + Diphosphate + L-Asparagine + L-Glutamate (R00578, EC 6.3.5.4). Catalysed by asparagine synthase (glutamine-hydrolysing): MME58_19245.
* L-Glutamate => L-Glutamine. ATP + L-Glutamate + Ammonia <=> ADP + Orthophosphate + L-Glutamine (R00253, EC 6.3.1.2). Catalysed by glutamine synthetase: glnT (MME58_11910), MME58_17885, glnA (MME58_24640), MME58_24885, MME58_24890.
* L-Glutamine => L-Glutamate. 2 L-Glutamate + NADP+ <=> L-Glutamine + 2-Oxoglutarate + NADPH + H+ (R00114, EC 1.4.1.13). Catalysed by glutamate synthase (NADPH) large chain: gltB (MME58_01680); glutamate synthase (NADPH) small chain: MME58_01685.
* L-Threonine <=> Glycine. L-Threonine <=> Glycine + Acetaldehyde (R00751, EC 4.1.2.48). Catalysed by threonine aldolase: ltaE (MME58_18270), MME58_24345.
* Glycine <=> L-Serine. 5,10-Methylenetetrahydrofolate + Glycine + H2O <=> Tetrahydrofolate + L-Serine (R00945, EC 2.1.2.1). Catalysed by glycine hydroxymethyltransferase: MME58_21965, MME58_24100.
* L-Serine => Pyruvate. L-Serine <=> Pyruvate + Ammonia (R00220, EC 4.3.1.17, 4.3.1.19). Catalysed by L-serine dehydratase: MME58_18060; threonine dehydratase: ilvA.
* 2-Oxoglutarate <=> L-Glutamate. L-Alanine + 2-Oxoglutarate <=> Pyruvate + L-Glutamate (R00258, EC 2.6.1.2). Catalysed by alanine-synthesizing transaminase: MME58_18600.
* (S)-1-Pyrroline-5-carboxylate => L-Proline. L-Proline + NAD+ <=> (S)-1-Pyrroline-5-carboxylate + NADH + H+ (R01248, EC 1.5.1.2). Catalysed by pyrroline-5-carboxylate reductase: proC.
* O-Phospho-L-serine => L-Cysteine. O-Phospho-L-serine + Hydrogen sulfide <=> L-Cysteine + Orthophosphate (R07274, EC 2.5.1.47). Catalysed by cysteine synthase: cysK.
* L-Phenylalanine => L-Tyrosine. Tetrahydrobiopterin + L-Phenylalanine + Oxygen <=> Dihydrobiopterin + L-Tyrosine + H2O (R01795, EC 1.14.16.1). Catalysed by phenylalanine-4-hydroxylase: phhA (MME58_18360).
* O-Acetyl-L-serine => S-Sulfo-L-cysteine. O-Acetyl-L-serine + Thiosulfate <=> S-Sulfo-L-cysteine + Acetate (R03132, EC 2.5.1.144). Catalysed by S-sulfo-L-cysteine synthase (O-acetyl-L-serine-dependent): cysM (MME58_19010).
* L-Histidinol => L-Histidine. L-Histidinol + 2 NAD+ + H2O <=> L-Histidine + 2 NADH + 2 H+ (R01158, EC 1.1.1.23). Catalysed by histidinol dehydrogenase: hisD.
* L-Leucine <=> 4-Methyl-2-oxopentanoate. L-Leucine + 2-Oxoglutarate <=> 4-Methyl-2-oxopentanoate + L-Glutamate (R01090, EC 2.6.1.42). Catalysed by branched-chain amino acid aminotransferase: MME58_05700.

## Modules complete in this genome
* Valine/isoleucine biosynthesis, pyruvate => valine / 2-oxobutanoate => isoleucine (M00019)
* Serine biosynthesis, glycerate-3P => serine (M00020)
* Cysteine biosynthesis, serine => cysteine (M00021)
* Shikimate pathway, phosphoenolpyruvate + erythrose-4P => chorismate (M00022)
* Tryptophan biosynthesis, chorismate => tryptophan (M00023)
* Phenylalanine biosynthesis, chorismate => phenylpyruvate => phenylalanine (M00024)
* Histidine biosynthesis, PRPP => histidine (M00026)
* Ornithine biosynthesis, glutamate => ornithine (M00028)
* Tyrosine biosynthesis, chorismate => arogenate => tyrosine (M00040)
* Citrate cycle, first carbon oxidation, oxaloacetate => 2-oxoglutarate (M00010)
* Glycolysis, core module involving three-carbon compounds (M00002)
* PRPP biosynthesis, ribose-5P => PRPP (M00005)
* Pentose phosphate pathway, non-oxidative phase, fructose-6P => ribose-5P (M00007)
* Proline biosynthesis, glutamate => proline (M00015)
* Lysine biosynthesis, succinyl-DAP pathway, aspartate => lysine (M00016)
* Threonine biosynthesis, aspartate => homoserine => threonine (M00018)
* Isoleucine biosynthesis, threonine => 2-oxobutanoate => isoleucine (M00570)
* Leucine biosynthesis, 2-oxoisovalerate => 2-oxoisocaproate (M00432)
* Arginine biosynthesis, ornithine => arginine (M00844)
